Cardiolipin Biosynthesis CL(12:0/16:0/i-16:0/a-21:0) (SMP0265180)

Organism: Mus musculus
Category: Metabolite Pathway / Metabolic

Description
Cardiolipin (CL) is an important component of the inner mitochondrial membrane where it constitutes about 20% of the total lipid composition. It is essential for the optimal function of numerous enzymes that are involved in mitochondrial energy metabolism (Wikipedia). Cardiolipin biosynthesis occurs mainly in the mitochondria, but there also exists an alternative synthesis route for CDP-diacylglycerol that takes place in the endoplasmic reticulum. This second route may supplement this pathway. All membrane-localized enzymes are coloured dark green in the image. First, dihydroxyacetone phosphate (or glycerone phosphate) from glycolysis is used by the cytosolic enzyme glycerol-3-phosphate dehydrogenase [NAD(+)] to synthesize sn-glycerol 3-phosphate. Second, the mitochondrial outer membrane enzyme glycerol-3-phosphate acyltransferase esterifies an acyl-group to the sn-1 position of sn-glycerol 3-phosphate to form 1-acyl-sn-glycerol 3-phosphate (lysophosphatidic acid or LPA). Third, the enzyme 1-acyl-sn-glycerol-3-phosphate acyltransferase converts LPA into phosphatidic acid (PA or 1,2-diacyl-sn-glycerol 3-phosphate) by esterifying an acyl-group to the sn-2 position of the glycerol backbone. PA is then transferred to the inner mitochondrial membrane to continue cardiolipin synthesis. Fourth, magnesium-dependent phosphatidate cytidylyltransferase catalyzes the conversion of PA into CDP-diacylglycerol. Fifth, CDP-diacylglycerol--glycerol-3-phosphate 3-phosphatidyltransferase synthesizes phosphatidylglycerophosphate (PGP). Sixth, phosphatidylglycerophosphatase and protein-tyrosine phosphatase dephosphorylates PGP to form phosphatidylglycerol (PG). Last, cardiolipin synthase catalyzes the synthesis of cardiolipin by transferring a phosphatidyl group from a second CDP-diacylglycerol to PG. It requires a divalent metal cation cofactor.

Reactions among these elements
1. Dihydroxyacetone phosphate + NADH => Glycerol 3-phosphate + NAD; enzyme: Glycerol-3-phosphate dehydrogenase [NAD(+)], cytoplasmic (Gpd1)
2. Lauroyl-CoA + Glycerol 3-phosphate => Coenzyme A + LysoPA(12:0/0:0); enzyme: Glycerol-3-phosphate acyltransferase (Gpam), glycerol-3-phosphate acyltransferase

Proteins
Glycerol-3-phosphate dehydrogenase [NAD(+)], cytoplasmic (Gpd1, P13707); Glycerol-3-phosphate dehydrogenase [NAD(+)], cytoplasmic (Gpd1, Q5DTS5); 1-Acyl-sn-glycerol-3-phosphate acyltransferase epsilon (Agpat5, Q9D1E8); 1-acyl-sn-glycerol-3-phosphate acyltransferase epsilon (Agpat5, Q8CGN6); Phosphatidate cytidylyltransferase 2 (Cds2, Q99L43); Phosphatidate cytidylyltransferase 2 (Cds2, Q6NSU1); CDP-diacylglycerol--glycerol-3-phosphate 3-phosphatidyltransferase, mitochondrial (Pgs1, Q8BHF7); CDP-diacylglycerol--glycerol-3-phosphate 3-phosphatidyltransferase, mitochondrial (Pgs1, Q8R4R7); Phosphatidylglycerophosphatase and protein-tyrosine phosphatase 1 (Ptpmt1, Q66GT5); Phosphatidylglycerophosphatase and protein-tyrosine phosphatase 1 (Ptpmt1, Q9D622); Glycerol-3-phosphate acyltransferase; Cardiolipin synthase

Genes in the diagram
Gpam, Crls1

Metabolites
CDP-DG(12:0/16:0); CDP-DG(i-16:0/a-21:0); Coenzyme A; Cytidine monophosphate; Cytidine triphosphate; Dihydroxyacetone phosphate; Glycerol 3-phosphate; Hydrogen Ion; Lauroyl-CoA; LysoPA(12:0/0:0); NAD; NADH; PA(12:0/16:0); PG(16:0/16:0); PGP(12:0/16:0); Phosphate; Pyrophosphate; Water

References
PMID 3027100, PMID 3755721, PMID 3015943, PMID 1721057, PMID 16682971, PMID 16141072